AGORA2 Staphylococcus aureus subsp aureus IS 99: Fatty acid oxidation
Organism: Staphylococcus aureus subsp aureus IS 99
9 reactions and 8 genes.

1. acetyl-CoA C-acyltransferase (butanoyl-CoA) (r) (ACACT2r), EC 2.3.1.16
   Acetyl-CoA + Butanoyl-CoA ⇌ 3-Oxohexanoyl-CoA + CoA  (cytosol)
   Genes: (IS99_RS06390 or IS99_RS07035 or IS99_RS16980) or (IS99_RS06390 or IS99_RS16980)

2. acetyl-CoA C-acyltransferase (hexanoyl-CoA) (r) (ACACT3r), EC 2.3.1.16
   Acetyl-CoA + Hexanoyl-CoA (n-C6:0CoA) ⇌ 3-Oxooctanoyl-CoA + CoA  (cytosol)
   Genes: IS99_RS16980 or IS99_RS07035 or IS99_RS06390

3. acetyl-CoA C-acyltransferase (octanoyl-CoA) (r) (ACACT4r), EC 2.3.1.16
   Acetyl-CoA + Octanoyl-CoA (n-C8:0CoA) ⇌ 3-Oxodecanoyl-CoA + CoA  (cytosol)
   Genes: IS99_RS07035 or IS99_RS06390 or IS99_RS16980

4. acetyl-CoA C-acyltransferase (decanoyl-CoA) (r) (ACACT5r), EC 2.3.1.16
   Acetyl-CoA + Decanoyl-CoA (n-C10:0CoA) ⇌ 3-Oxododecanoyl-CoA + CoA  (cytosol)
   Genes: IS99_RS16980 or IS99_RS07035 or IS99_RS06390

5. acetyl-CoA C-acyltransferase (dodecanoyl-CoA) (r) (ACACT6r), EC 2.3.1.16
   Acetyl-CoA + Dodecanoyl-CoA (n-C12:0CoA) ⇌ 3-Oxotetradecanoyl-CoA + CoA  (cytosol)
   Genes: IS99_RS16980 or IS99_RS06390 or IS99_RS07035

6. acetyl-CoA C-acyltransferase (tetradecanoyl-CoA) (r) (ACACT7r), EC 2.3.1.16
   Acetyl-CoA + Tetradecanoyl-CoA (n-C14:0CoA) ⇌ 3-oxopalmitoyl-CoA(4-) + CoA  (cytosol)
   Genes: IS99_RS06390 or IS99_RS07035 or IS99_RS16980

7. Acetyl Coenzyme A Carboxylase (ACCOAC), EC 6.4.1.2
   Acetyl-CoA + ATP + Bicarbonate → ADP + H+ + Malonyl-CoA + phosphate  (cytosol)
   Genes: IS99_RS08820 or IS99_RS08825

8. Malonyl Coenzyme A-Acp Transacylase (MCOATA), EC 2.3.1.85
   acyl carrier protein + Malonyl-CoA ⇌ CoA + Malonyl-[acyl-carrier protein]  (cytosol)
   Genes: IS99_RS18145

9. Acetyl Coenzyme A Acp Transacylase (ACOATA), EC 2.3.1.38
   acyl carrier protein + Acetyl-CoA ⇌ Acetyl-ACP + CoA  (cytosol)
   Genes: IS99_RS16380 and IS99_RS16375

Genes: IS99_RS06390, IS99_RS07035, IS99_RS16980, IS99_RS08820, IS99_RS08825, IS99_RS16380, IS99_RS16375, IS99_RS18145